Nucleotide sugar metabolism in Abiotrophia defectiva ATCC 49176
Subsystem of Abiotrophia defectiva ATCC 49176 (MrKort/sbml-glpk_converter), a genome-scale metabolic model of Abiotrophia defectiva ATCC 49176. It holds 3 reactions and 3 genes.

1. glucose-1-phosphate thymidylyltransferase, EC 2.7.7.24
   H+ + dTTP + D-Glucose 1-phosphate -> Diphosphate + dTDP-glucose(2-)  (cytosol)
   Genes: 592010.4.peg.268

2. dTDPglucose 4,6-dehydratase, EC 4.2.1.46
   dTDP-glucose(2-) -> H2O + dTDP-4-dehydro-6-deoxy-alpha-D-glucose(2-)  (cytosol)
   Genes: 592010.4.peg.780

3. dTDP-4-dehydrorhamnose 3,5-epimerase, EC 5.1.3.13
   dTDP-4-dehydro-6-deoxy-alpha-D-glucose(2-) -> dTDP-4-dehydro-6-deoxy-L-mannose(2-)  (cytosol)
   Genes: 592010.4.peg.779

Genes: 592010.4.peg.268, 592010.4.peg.779, 592010.4.peg.780